One subsystem of AGORA2 Clostridium sp M62 1, a genome-scale metabolic model of Clostridium sp M62 1, version 2.01: 9 reactions and 8 genes.

reaction | equation | compartment | EC | gene rule | PMID
Amylomaltase (maltotriose) | Maltose + maltotriose → D-glucose + Maltotetraose | cytosol | 2.4.1.25 | 411486.3.peg.3193 or 411486.3.peg.3262 | -
Amylomaltase (maltotetraose) | Maltose + Maltotetraose → D-glucose + maltopentaose | cytosol | 2.4.1.25 | 411486.3.peg.3193 or 411486.3.peg.3262 | -
Amylomaltase (maltopentaose) | Maltose + maltopentaose → D-glucose + Maltohexaose | cytosol | 2.4.1.25 | 411486.3.peg.3193 or 411486.3.peg.3262 | -
Amylomaltase (maltohexaose) | Maltose + Maltohexaose → D-glucose + maltoheptaose | cytosol | 2.4.1.25 | 411486.3.peg.3193 or 411486.3.peg.3262 | -
maltose O-acetyltransferase | Acetyl-CoA + Maltose ⇌ Acetyl-maltose + CoA | cytosol | 2.3.1.79 | 411486.3.peg.1994 | -
trehalose-6-phosphate hydrolase | H2O + alpha,alpha-Trehalose 6-phosphate → D-Glucose 6-phosphate + D-glucose | cytosol | 3.2.1.93 | 411486.3.peg.1701 or 411486.3.peg.3338 | -
Glucose-1-phosphate cytidylyltransferase (EC 2.7.7.33) | CTP + D-Glucose 1-phosphate + H+ ⇌ CDPglucose + Diphosphate | cytosol | 2.7.7.33 | 411486.3.peg.683 | -
Glycogen phosphorylase | Glycogen + H+ + phosphate ⇌ D-Glucose 1-phosphate + glycogen(n-1) | cytosol | 2.4.1.1 | 411486.3.peg.2854 | -
Glycogen synthase ADPGlc | ADP alpha-D-glucoside(2-) + glycogen(n-1) ⇌ ADP + Glycogen | cytosol | 2.4.1.21 | 411486.3.peg.494 | -

Genes: 411486.3.peg.3193, 411486.3.peg.3262, 411486.3.peg.683, 411486.3.peg.2854, 411486.3.peg.494, 411486.3.peg.1994, 411486.3.peg.1701, 411486.3.peg.3338

Subsystem: Starch and sucrose metabolism